AGORA2 Bacillus cereus BDRD ST196: Caffeine metabolism
Organism: Bacillus cereus BDRD ST196
4 reactions and 1 gene.

reaction | equation | compartment | EC | gene rule | PMID
1,7-dimethylxanthine:oxygen oxidoreductase | Water + O2 + Paraxanthine -> 1,7-Dimethyluric acid + Hydrogen peroxide | cytosol | - | WP_002033560.1 | -
1-methylxanthine:oxygen oxidoreductase | 1-Methylxanthine + Water + O2 -> 1-Methyluric acid + Hydrogen peroxide | cytosol | - | WP_002033560.1 | -
3,7-dimethylxanthine:oxygen oxidoreductase | 3,7-Dimethylxanthine + Water + O2 -> 3,7-Dimethyluric acid + Hydrogen peroxide | cytosol | - | WP_002033560.1 | -
7-methylxanthine:oxygen oxidoreductase | 7-Methylxanthine + Water + O2 -> 7-Methyluric acid + Hydrogen peroxide | cytosol | - | WP_002033560.1 | -